Onthocola_B_stercoravium_corn_gapFilled_adapted (ParkinsonLab/Chicken_microbiome): (-)-dehydrodiconiferyl alcohol degradation
Organism: an organism or community that the file does not name
5 reactions and 1 gene.

1. Benzaldehyde:NAD+ oxidoreductase, EC 1.2.1.29
   H2O + NAD + Benzaldehyde <=> 2 H+ + NADH + Benzoate  (cytosol)
   Genes: k141_208_279_1709

2. Gentisate aldehyde:NAD+ oxidoreductase, EC 1.2.1.29
   H2O + NAD + Gentisate aldehyde <=> 2 H+ + NADH + Gentisate  (cytosol)
   Genes: k141_208_279_1709

3. 4-Hydroxyphenylacetaldehyde:NAD+ oxidoreductase, EC 1.2.1.29
   H2O + NAD + 4-Hydroxyphenylacetaldehyde <=> 2 H+ + NADH + 4-Hydroxyphenylacetate  (cytosol)
   Genes: k141_208_279_1709

4. 3,4-Dihydroxyphenylacetaldehyde:NAD+ oxidoreductase, EC 1.2.1.29
   H2O + NAD + Protocatechuatealdehyde <=> 2 H+ + NADH + Homoprotocatechuate  (cytosol)
   Genes: k141_208_279_1709

5. p-cumic aldehyde:NAD+ oxidoreductase, EC 1.2.1.29
   H2O + NAD + Cuminaldehyde <=> 2 H+ + NADH + p-Cumate  (cytosol)
   Genes: k141_208_279_1709